Folate biosynthesis - Bradyrhizobium sp. SK17
KEGG pathway brk00790
Organism: Bradyrhizobium sp. SK17 (Prokaryotes > Bacteria > Alphaproteobacteria > Bradyrhizobium)
The steps and any description are KEGG's general ones. This genome's genes are matched to them by orthology.
Class: Metabolism > Metabolism of cofactors and vitamins

Tetrahydrofolate biosynthesis, GTP => THF (module M00126, complete in this genome)
1. GTP => Formamidopyrimidine nucleoside triphosphate. GTP + H2O <=> Formamidopyrimidine nucleoside triphosphate (R00428, EC 3.5.4.16). Catalysed by GTP cyclohydrolase IA: folE (CWS35_29590).
2. Formamidopyrimidine nucleoside triphosphate => 2,5-Diaminopyrimidine nucleoside triphosphate. Formamidopyrimidine nucleoside triphosphate + H2O <=> 2,5-Diaminopyrimidine nucleoside triphosphate + Formate (R05046, EC 3.5.4.16). Catalysed by GTP cyclohydrolase IA: folE.
3. 2,5-Diaminopyrimidine nucleoside triphosphate <=> 2,5-Diamino-6-(5'-triphosphoryl-3',4'-trihydroxy-2'-oxopentyl)-amino-4-oxopyrimidine (R05048, EC 3.5.4.16). Catalysed by GTP cyclohydrolase IA: folE.
4. 2,5-Diamino-6-(5'-triphosphoryl-3',4'-trihydroxy-2'-oxopentyl)-amino-4-oxopyrimidine => 7,8-Dihydroneopterin 3'-triphosphate. 7,8-Dihydroneopterin 3'-triphosphate + H2O <=> 2,5-Diamino-6-(5'-triphosphoryl-3',4'-trihydroxy-2'-oxopentyl)-amino-4-oxopyrimidine (R04639, EC 3.5.4.16). Catalysed by GTP cyclohydrolase IA: folE.
5. 7,8-Dihydroneopterin 3'-triphosphate => Dihydroneopterin phosphate. Reaction R04638. No gene is listed for this step.
6. Dihydroneopterin phosphate => 7,8-Dihydroneopterin. Reaction R04621. No gene is listed for this step.
- Alternative to steps 5-6: 7,8-Dihydroneopterin 3'-triphosphate => 7,8-Dihydroneopterin. 7,8-Dihydroneopterin 3'-triphosphate + 3 H2O <=> 7,8-Dihydroneopterin + 3 Orthophosphate (R04620, EC 3.1.3.1). Catalysed by alkaline phosphatase: CWS35_06795; alkaline phosphatase D: CWS35_06730.
7. 7,8-Dihydroneopterin => 6-(Hydroxymethyl)-7,8-dihydropterin. 7,8-Dihydroneopterin <=> Glycolaldehyde + 6-(Hydroxymethyl)-7,8-dihydropterin (R03504, EC 4.1.2.25). Catalysed by 7,8-dihydroneopterin aldolase/epimerase/oxygenase: folB (CWS35_18550).
8. 6-(Hydroxymethyl)-7,8-dihydropterin => 6-Hydroxymethyl-7,8-dihydropterin diphosphate. ATP + 6-(Hydroxymethyl)-7,8-dihydropterin <=> AMP + 6-Hydroxymethyl-7,8-dihydropterin diphosphate (R03503, EC 2.7.6.3). Catalysed by 2-amino-4-hydroxy-6-hydroxymethyldihydropteridine diphosphokinase: folK (CWS35_18545).
9. From the product of step 7: 6-(Hydroxymethyl)-7,8-dihydropterin => Dihydropteroate. 6-(Hydroxymethyl)-7,8-dihydropterin + 4-Aminobenzoate <=> Dihydropteroate + H2O (R03066, EC 2.5.1.15). Catalysed by dihydropteroate synthase: folP (CWS35_18555).
10. From the product of step 8: 6-Hydroxymethyl-7,8-dihydropterin diphosphate => Dihydropteroate. 6-Hydroxymethyl-7,8-dihydropterin diphosphate + 4-Aminobenzoate <=> Diphosphate + Dihydropteroate (R03067, EC 2.5.1.15). Catalysed by dihydropteroate synthase: folP.
11. Dihydropteroate => Dihydrofolate. ATP + Dihydropteroate + L-Glutamate <=> ADP + Orthophosphate + Dihydrofolate (R02237, EC 6.3.2.12, 6.3.2.17). Catalysed by dihydrofolate synthase / folylpolyglutamate synthase: CWS35_05590, CWS35_08185.
12. Dihydrofolate <=> Tetrahydrofolate. Tetrahydrofolate + NAD+ <=> Dihydrofolate + NADH + H+ (R00936, EC 1.5.1.3). Catalysed by dihydrofolate reductase: CWS35_33195. Alternatively: Tetrahydrofolate + NADP+ <=> Dihydrofolate + NADPH + H+ (R00939, EC 1.5.1.3). Catalysed by dihydrofolate reductase: CWS35_33195.

PreQ1 biosynthesis, GTP => 7-Aminomethyl-7-deazaguanine (module M00988, complete in this genome)
1. GTP => Formamidopyrimidine nucleoside triphosphate. Reaction R00428 (folE), as in step 1 of module M00126.
2. Formamidopyrimidine nucleoside triphosphate => 2,5-Diaminopyrimidine nucleoside triphosphate. Reaction R05046 (folE), as in step 2 of module M00126.
3. 2,5-Diaminopyrimidine nucleoside triphosphate => 2,5-Diamino-6-(5'-triphosphoryl-3',4'-trihydroxy-2'-oxopentyl)-amino-4-oxopyrimidine. Reaction R05048 (folE), as in step 3 of module M00126.
4. 2,5-Diamino-6-(5'-triphosphoryl-3',4'-trihydroxy-2'-oxopentyl)-amino-4-oxopyrimidine => 7,8-Dihydroneopterin 3'-triphosphate. Reaction R04639 (folE), as in step 4 of module M00126.
5. 7,8-Dihydroneopterin 3'-triphosphate => 6-Carboxy-5,6,7,8-tetrahydropterin. 7,8-Dihydroneopterin 3'-triphosphate + H2O <=> 6-Carboxy-5,6,7,8-tetrahydropterin + Acetaldehyde + Triphosphate (R09959, EC 4.1.2.50). Catalysed by 6-pyruvoyltetrahydropterin/6-carboxytetrahydropterin synthase: CWS35_14370.
6. 6-Carboxy-5,6,7,8-tetrahydropterin => 7-Carboxy-7-carbaguanine. 6-Carboxy-5,6,7,8-tetrahydropterin <=> 7-Carboxy-7-carbaguanine + Ammonia (R10002, EC 4.3.99.3). Catalysed by 7-carboxy-7-deazaguanine synthase: queE (CWS35_14375).
7. 7-Carboxy-7-carbaguanine => 7-Cyano-7-carbaguanine. 2 ATP + Ammonia + 7-Carboxy-7-carbaguanine <=> 2 AMP + 2 Diphosphate + 7-Cyano-7-carbaguanine (R09978, EC 6.3.4.20). Catalysed by 7-cyano-7-deazaguanine synthase: queC (CWS35_25130).
8. 7-Cyano-7-carbaguanine => 7-Aminomethyl-7-carbaguanine. 7-Aminomethyl-7-carbaguanine + 2 NADP+ <=> 7-Cyano-7-carbaguanine + 2 NADPH + 2 H+ (R07605, EC 1.7.1.13). Catalysed by 7-cyano-7-deazaguanine reductase: CWS35_25620.

Molybdenum cofactor biosynthesis, GTP => molybdenum cofactor (module M00880, complete in this genome)
1. GTP => (8S)-3',8-Cyclo-7,8-dihydroguanosine 5'-triphosphate. GTP + S-Adenosyl-L-methionine + Reduced acceptor <=> (8S)-3',8-Cyclo-7,8-dihydroguanosine 5'-triphosphate + 5'-Deoxyadenosine + L-Methionine + Acceptor (R09394, EC 4.1.99.22). Catalysed by GTP 3',8-cyclase: CWS35_28505.
2. (8S)-3',8-Cyclo-7,8-dihydroguanosine 5'-triphosphate => Precursor Z. (8S)-3',8-Cyclo-7,8-dihydroguanosine 5'-triphosphate + H2O <=> Precursor Z + Diphosphate (R11372, EC 4.6.1.17). Catalysed by cyclic pyranopterin monophosphate synthase: moaC (CWS35_25710).
3. Precursor Z => Molybdopterin. Precursor Z + 2 Thiocarboxy-[sulfur-carrier protein] <=> Molybdopterin + 2 Sulfur-carrier protein (R09395, EC 2.8.1.12). Catalysed by molybdopterin synthase catalytic subunit: CWS35_37035.
4. Molybdopterin => Adenylated molybdopterin. ATP + Molybdopterin <=> Diphosphate + Adenylated molybdopterin (R09726, EC 2.7.7.75). Catalysed by molybdopterin adenylyltransferase: moaB (CWS35_14505).
5. Adenylated molybdopterin => Molybdoenzyme molybdenum cofactor. Adenylated molybdopterin + Molybdate <=> Molybdoenzyme molybdenum cofactor + AMP + H2O (R09735, EC 2.10.1.1). Catalysed by molybdopterin molybdotransferase: CWS35_21360, CWS35_25775, CWS35_34605, CWS35_34610.

Further reactions
- GTP => 2,5-Diamino-6-(5-phospho-D-ribosylamino)pyrimidin-4(3H)-one. GTP + 4 H2O <=> Formate + 2,5-Diamino-6-(5-phospho-D-ribosylamino)pyrimidin-4(3H)-one + 2 Orthophosphate (R00425, EC 3.5.4.25). Catalysed by 3,4-dihydroxy 2-butanone 4-phosphate synthase / GTP cyclohydrolase II: ribB (CWS35_15320).
- 7,8-Dihydroneopterin 3'-triphosphate => 6-Pyruvoyltetrahydropterin. 7,8-Dihydroneopterin 3'-triphosphate <=> 6-Pyruvoyltetrahydropterin + Triphosphate (R04286, EC 4.2.3.12). Catalysed by 6-pyruvoyltetrahydropterin/6-carboxytetrahydropterin synthase: CWS35_14370.
- 7,8-Dihydroneopterin => 7,8-Dihydroxanthopterin. 7,8-Dihydroneopterin + Oxygen <=> 7,8-Dihydroxanthopterin + Formate + Glycolaldehyde (R11037, EC 1.13.11.81). Catalysed by 7,8-dihydroneopterin aldolase/epimerase/oxygenase: folB.
- 7,8-Dihydroneopterin <=> 7,8-Dihydromonapterin (R11073, EC 5.1.99.8). Catalysed by 7,8-dihydroneopterin aldolase/epimerase/oxygenase: folB.
- 4-(beta-D-Ribofuranosyl)aniline 5'-phosphate + 6-Hydroxymethyl-7,8-dihydropterin diphosphate => N-[(7,8-Dihydropterin-6-yl)methyl]-4-(beta-D-ribofuranosyl)aniline 5'-phosphate. 6-Hydroxymethyl-7,8-dihydropterin diphosphate + 4-(beta-D-Ribofuranosyl)aniline 5'-phosphate <=> N-[(7,8-Dihydropterin-6-yl)methyl]-4-(beta-D-ribofuranosyl)aniline 5'-phosphate + Diphosphate (R10339, EC 2.5.1.105). Catalysed by 7,8-dihydropterin-6-yl-methyl-4-(beta-D-ribofuranosyl)aminobenzene 5'-phosphate synthase: CWS35_12420.
- Dihydrofolate <=> Folate. Dihydrofolate + NAD+ <=> Folate + NADH + H+ (R02235, EC 1.5.1.3). Catalysed by dihydrofolate reductase: CWS35_33195.
- Folate => Tetrahydrofolate. Tetrahydrofolate + 2 NAD+ <=> Folate + 2 NADH + 2 H+ (R00937, EC 1.5.1.3). Catalysed by dihydrofolate reductase: CWS35_33195.
- Tetrahydrofolate <=> THF-L-glutamate. ATP + Tetrahydrofolate + L-Glutamate <=> ADP + Orthophosphate + THF-L-glutamate (R00942, EC 6.3.2.17). Catalysed by dihydrofolate synthase / folylpolyglutamate synthase: CWS35_05590, CWS35_08185.
- Folate => Tetrahydrofolate. Tetrahydrofolate + 2 NADP+ <=> Folate + 2 NADPH + 2 H+ (R00940, EC 1.5.1.3). Catalysed by dihydrofolate reductase: CWS35_33195.
- Dihydrofolate <=> Folate. Dihydrofolate + NADP+ <=> Folate + NADPH + H+ (R02236, EC 1.5.1.3). Catalysed by dihydrofolate reductase: CWS35_33195.
- 4a-Hydroxytetrahydrobiopterin => Dihydrobiopterin. 4a-Hydroxytetrahydrobiopterin <=> Dihydrobiopterin + H2O (R04734, EC 4.2.1.96). Catalysed by 4a-hydroxytetrahydrobiopterin dehydratase: CWS35_06740.
- 7,8-Dihydrobiopterin => Tetrahydrobiopterin. Tetrahydrobiopterin + NADP+ <=> 7,8-Dihydrobiopterin + NADPH + H+ (R11765, EC 1.5.1.3). Catalysed by dihydrofolate reductase: CWS35_33195.
- Molybdoenzyme molybdenum cofactor => Guanylyl molybdenum cofactor. Molybdoenzyme molybdenum cofactor + GTP <=> Guanylyl molybdenum cofactor + Diphosphate (R11581, EC 2.7.7.77). Catalysed by molybdenum cofactor guanylyltransferase: CWS35_21350.
- THF-polyglutamate <=> THF-polyglutamate. ATP + THF-polyglutamate(n) + L-Glutamate <=> ADP + Orthophosphate + THF-polyglutamate(n+1) (R04241, EC 6.3.2.17). Catalysed by dihydrofolate synthase / folylpolyglutamate synthase: CWS35_05590, CWS35_08185.

Modules complete in this genome
- Tetrahydrofolate biosynthesis, GTP => THF (M00126)
- Molybdenum cofactor biosynthesis, GTP => molybdenum cofactor (M00880)
- PreQ1 biosynthesis, GTP => 7-Aminomethyl-7-deazaguanine (M00988)
